Path2Models BMID000000141590: Sulfur metabolism
Organism: Bacillus anthracis str. 'Ames Ancestor'
10 reactions and 8 genes.
The model assigns no subsystems; reactions are grouped by the KEGG pathway of their KEGG reaction, so a group may be only a fragment of its pathway. Arrows are two-way because the pipeline did not curate directions.

1. O3-acetyl-L-serine:hydrogen-sulfide 2-amino-2-carboxyethyltransferase (MNXR30965_i), EC 2.5.1.47, 2.5.1.49, 2.5.1.65, 4.2.99.8
   acetate + L-cysteine zwitterion <-> O-acetyl-L-serine zwitterion + hydrogen sulfide  (intracellular)
   Genes: cysK or cysK or GBAA_RS22370
   KEGG R00897

2. acetyl-CoA:L-serine O-acetyltransferase (MNXR4808_i), EC 2.3.1.30
   CoA + O-acetyl-L-serine zwitterion <-> acetyl-CoA(4-) + L-serine  (intracellular)
   Genes: cysE
   KEGG R00586

3. O4-succinyl-L-homoserine:hydrogen sulfide S-(3-amino-3-carboxypropyl)transferase (MNXR32404_i), EC 2.5.1.-, 2.5.1.48, 4.2.99.9
   O-succinyl-L-homoserinate(1-) + hydrogen sulfide <-> homocysteine zwitterion + succinate(2-)  (intracellular)
   Genes: metI
   KEGG R01288

4. Succinyl-CoA:L-homoserine O-succinyltransferase (MNXR3051_i), EC 2.3.1.46
   CoA + O-succinyl-L-homoserinate(1-) <-> L-homoserine zwitterion + succinyl-CoA(5-)  (intracellular)
   Genes: metA
   KEGG R01777

5. adenosine 3',5'-bisphosphate,sulfite:oxidized-thioredoxin oxidoreductase (3'-phosphoadenosine-5'-phosphosulfate -forming) (MNXR4102_i), EC 1.8.4.8
   H(+) + thioredoxin disulfide + adenosine 3',5'-bisphosphate + HSO(3)(-) <-> thioredoxin + 3'-phosphoadenosine-5'-phosphosulfate  (intracellular)
   Genes: cysH
   KEGG R02021

6. ATP:adenylylsulfate 3'-phosphotransferase (MNXR513_i), EC 2.7.1.25
   H(+) + 3'-phosphoadenosine-5'-phosphosulfate + ADP <-> adenosine 5'-phosphosulfate + ATP  (intracellular)
   Genes: cysC
   KEGG R00509

7. ATP:sulfate adenylyltransferase (MNXR4764_i), EC 2.7.7.4
   H(+) + ATP + sulfate <-> diphosphate(3-) + adenosine 5'-phosphosulfate  (intracellular)
   Genes: sat
   KEGG R00529

8. 3'-Phospho-5'-adenylyl sulfate 3'-phosphohydrolase (MNXR966_i), EC 3.1.3.7
   H2O + 3'-phosphoadenosine-5'-phosphosulfate <-> adenosine 5'-phosphosulfate + phosphate  (intracellular)
   Genes: cysC
   KEGG R00508

9. ADP:sulfate adenylyltransferase (MNXR4859_i), EC 2.7.7.5
   H(+) + sulfate + ADP <-> adenosine 5'-phosphosulfate + phosphate  (intracellular)
   Genes: sat
   KEGG R00530

10. Adenylylsulfate sulfohydrolase (MNXR5457_i), EC 3.6.2.1
   H2O + adenosine 5'-phosphosulfate <-> 2 H(+) + AMP + sulfate  (intracellular)
   Genes: sat
   KEGG R00531

Genes: sat, cysC, metI, cysK, GBAA_RS22370, cysE, metA, cysH